Organism: Escherichia coli O26:H11 str. 11368
Category: Metabolite Pathway / Metabolic

Description:
The sulfur metabolism pathway starts in three possible ways. The first is the uptake of sulfate through an active transport reaction via a sulfate transport system containing an ATP-binding protein which hydrolyses ATP. Sulfate is converted by the sulfate adenylyltransferase enzymatic complex to adenosine phosphosulfate through the addition of adenine from a molecule of ATP, along with one phosphate group. Adenosine phosphosulfate is further converted to phoaphoadenosine phosphosulfate through an ATP hydrolysis and dehydrogenation reaction by the adenylyl-sulfate kinase. Phoaphoadenosine phosphosulfate is finally dehydrogenated and converted to sulfite by phosphoadenosine phosphosulfate reductase. This reaction requires magnesium, and adenosine 3',5'-diphosphate is the bi-product. A thioredoxin is also oxidized. Sulfite can also be produced from the dehydrogenation of cyanide along with the conversion of thiosulfate to thiocyanate by the thiosulfate sulfurtransferase enzymatic complex. Sulfite next undergoes a series of reactions that lead to the production of pyruvic acid, which is a precursor for pathways such as gluconeogenesis. The first reaction in this series is the conversion of sulfite to hydrogen sulfide through hygrogenation and the deoxygenation of sulfite to form a water molecule. The reaction is catalyzed by the sulfite reductase [NADPH] flavoprotein alpha and beta components. Siroheme, 4Fe-4S, flavin mononucleotide, and FAD function as cofactors or prosthetic groups. Hydrogen sulfide next undergoes dehydrogenation in a reversible reaction to form L-Cysteine and acetic acid, via the cysteine synthase complex and the coenzyme pyridoxal 5'-phosphate. L-Cysteine is dehydrogenated and converted to 2-aminoacrylic acid (a bronsted acid) and hydrogen sulfide(which may be reused) by a larger enzymatic complex composed of cysteine synthase A/B, protein malY, cystathionine-β-lyase, and tryptophanase, along with the coenzyme pyridoxal 5'-phosphate. 2-aminoacrylic acid isomerizes to 2-iminopropanoate, which along with a water molecule and a hydrogen ion is lastly converted to pyruvic acid and ammonium in a spontaneous fashion. The second possible initial starting point for sulfur metabolism is the import of taurine(an alternate sulfur source) into the cytoplasm via the taurine ABC transporter complex. Taurine, oxoglutaric acid, and oxygen are converted to sulfite by the alpha-ketoglutarate-dependent taurine dioxygenase. Carbon dioxide, succinic acid, and aminoacetaldehyde are bi-products of this reaction. Sulfite next enters pyruvic acid synthesis as already described. The third variant of sulfur metabolism starts with the import of an alkyl sulfate, in this case 1-butanesulfonate, into the cytoplasm via an aliphatic sulfonate ABC transporter complex which hydrolyses ATP. 1-butanesulfonate is dehydrogenated and along with oxygen is converted to sulfite and betaine aldehyde by the FMNH2-dependent alkanesulfonate monooxygenase enzyme. Water and flavin mononucleotide(which is used in a subsequent reaction as a prosthetic group) are also produced. Sulfite is next converted to pyruvic acid by the process already described.

References:
PMID 2185135, PMID 1316900, PMID 9278503, PMID 16738553, PMID 1332767, PMID 8955387, PMID 3045764, PMID 1712397, PMID 9097039, PMID 14672665, PMID 7982894, PMID 920

Pathway: Sulfur Metabolism (Ethanesulfonate) (SMP0441005)